RNA degradation - Aeromonas hydrophila J-1
KEGG pathway ahj03018
Organism: Aeromonas hydrophila J-1 (Prokaryotes > Bacteria > other Gammaproteobacteria > Aeromonas)
Projected from a reference pathway through KEGG orthologs, so not all of it need apply to this organism.
Class: Genetic Information Processing > Folding, sorting and degradation

## Genes
* V469_19720: RNA pyrophosphohydrolase [K08311; EC 3.6.1.-]
* V469_11315: ribonuclease [K08300; EC 3.1.26.12]
* V469_22750: RNA helicase [K03732; EC 5.6.2.7]
* eno (V469_18945): enolase [K01689; EC 4.2.1.11]
* V469_04965: polynucleotide phosphorylase/polyadenylase [K00962; EC 2.7.7.8]
* V469_08195: RNA helicase [K11927; EC 5.6.2.7]
* V469_11890: RNA helicase [K11927; EC 5.6.2.7]
* V469_12145: ATP-dependent RNA helicase RhlE [K11927; EC 5.6.2.7]
* V469_19350: DEAD/DEAH box helicase [K11927; EC 5.6.2.7]
* V469_19925: DEAD/DEAH box helicase [K11927; EC 5.6.2.7]
* V469_19565: exoribonuclease R [K12573; EC 3.1.13.1]
* V469_08565: RNA helicase [K05592; EC 5.6.2.7]
* V469_00785: ATP-dependent DNA helicase RecQ [K03654; EC 5.6.2.4]
* V469_12325: ATP-dependent DNA helicase RecQ [K03654; EC 5.6.2.4]
* V469_17415: DEAD/DEAH box helicase [K03654; EC 5.6.2.4]
* rho (V469_22740): transcription termination factor Rho [K03628]
* V469_12040: 6-phosphofructokinase [K00850; EC 2.7.1.11]
* dnaK (V469_06625): molecular chaperone DnaK [K04043]
* groEL (V469_18735): molecular chaperone GroEL [K04077; EC 5.6.1.7]
* V469_02480: Fe-S cluster assembly protein HesB [K03666]
* V469_18460: RNA-binding protein Hfq [K03666]
* V469_07345: polyphosphate kinase [K00937; EC 2.7.4.1]
* V469_14055: polyphosphate kinase [K22468; EC 2.7.4.34]
* V469_17530: polyphosphate kinase [K22468; EC 2.7.4.34]
* pcnB (V469_03815): poly(A) polymerase I [K00970; EC 2.7.7.19]
